Path2Models BMID000000141637: Butirosin and neomycin biosynthesis
Organism: Escherichia coli 'BL21-Gold(DE3)pLysS AG'
3 reactions and 3 genes.
The model assigns no subsystems; reactions are grouped by the KEGG pathway of their KEGG reaction, so a group may be only a fragment of its pathway. Arrows are two-way because the pipeline did not curate directions.

reaction | equation | compartment | EC | gene rule | PMID
MNXR2720_i: ATP:D-glucose 6-phosphotransferase | H(+) + beta-D-glucose 6-phosphate(2-) + ADP <=> ATP + D-glucopyranose | intracellular | 2.7.1.1, 2.7.1.2 | ECBD_1284 | -
MNXR55424_i: FMNH2:NADP+ oxidoreductase | 2 H(+) + flavin mononucleotide + NADPH <=> FMNH2 + NADP(+) | intracellular | 1.5.1.-, 1.5.1.29, 1.5.1.38, 1.5.1.39 | ECBD_2658 or ECBD_4181 | -
MNXR55427_i: FMNH2:NAD+ oxidoreductase | 2 H(+) + NADH(2-) + flavin mononucleotide <=> FMNH2 + NAD(+) | intracellular | 1.5.1.-, 1.5.1.29, 1.5.1.39, 1.5.1.41, 1.5.1.42 | ECBD_4181 or ECBD_2658 | -

Genes: ECBD_1284, ECBD_2658, ECBD_4181